One subsystem of Path2Models BMID000000142756, a genome-scale metabolic model of Streptococcus suis D9: 2 reactions and 2 genes.
The model assigns no subsystems; reactions are grouped by the KEGG pathway of their KEGG reaction, so a group may be only a fragment of its pathway. Arrows are two-way because the pipeline did not curate directions.

- H2O + Benzoyl phosphate ⇌ 2 H(+) + benzoate + phosphate in the intracellular. Benzoyl phosphate phosphohydrolase (EC 3.6.1.7), encoded by SSUD9_1722.
- H2O + benzamide ⇌ NH4(+) + benzoate in the intracellular. Acylamide aminohydrolase (EC 3.5.1.13, 3.5.1.4, 3.5.5.1), encoded by SSUD9_0333.

Genes: SSUD9_1722, SSUD9_0333

Subsystem: Aminobenzoate degradation